Generated by homology with MetaCyc database (JunGeng/Microbiota-D3): pyrimidine deoxyribonucleotides biosynthesis from CTP
Organism: Faecalibacterium prausnitzii
3 reactions and 2 genes.

1. dTDP kinase (DTDPKIN-RXN), EC 2.7.4.6
   ATP + dTDP → ADP + dTTP  (system)
   Genes: WP_005934900.1

2. deoxycytidylate deaminase;dCMP deaminase (DCMP-DEAMINASE-RXN), EC 3.5.4.12
   dCMP + H+ + H2O → ammonium + dUMP  (system)
   Genes: WP_035393303.1

3. dCDP kinase (DCDPKIN-RXN), EC 2.7.4.6
   ATP + dCDP → ADP + dCTP  (system)
   Genes: WP_005934900.1

Genes: WP_005934900.1, WP_035393303.1